AGORA2 Enterococcus faecalis TX0855: Methionine and cysteine metabolism
Organism: Enterococcus faecalis TX0855
19 reactions and 30 genes.

1. Methyltransferase (5MTHCYST), EC 2.1.1.-
   5 Methyltetrahydropteroyltri L glutamate + S-Adenosyl-L-homocysteine + H+ <=> S-Adenosyl-L-methionine + Tetrahydropteroyltri L glutamate  (cytosol)
   Genes: WP_002366087.1
   MetaNetX MNXR29256

2. S-adenosyl-L-methionine:S-adenosyl-L-methionine 3-amino-3-carboxypropyltransferase (AMTH3A3CPT)
   3 S-Adenosyl-L-methionine <=> 3 5-Methylthioadenosine + 4 H+ + Nicotianamine  (cytosol)
   Genes: HMPREF9514_RS13060

3. Adenosylhomocysteinase (AHC), EC 3.3.1.1
   S-Adenosyl-L-homocysteine + H2O <=> Adenosine + L-homocysteine  (cytosol)
   Genes: HMPREF9514_RS18210 or WP_002370136.1
   MetaNetX MNXR578

4. Cystathionine Beta-Synthase (CYSTS), EC 4.2.1.22
   L-homocysteine + L-serine => L-cystathionine + H2O  (cytosol)
   Genes: 749511.3.1820_5.peg or 749511.3.844_8.peg
   Rhea 10115; KEGG R01290; MetaNetX MNXR97019

5. Cystathionine G-Lyase (CYSTGL), EC 4.4.1.1
   L-cystathionine + H2O => 2-Oxobutanoate + L-cysteine + Ammonium  (cytosol)
   Genes: HMPREF9514_RS07990
   Rhea 14008; KEGG R01001; MetaNetX MNXR97012

6. O-succinylhomoserine lyase (elimination), reversible (SHSL4r), EC 4.2.99.9
   H2O + O-Succinyl-L-homoserine <=> 2-Oxobutanoate + H+ + Ammonium + Succinate  (cytosol)
   Genes: WP_002370176.1 or WP_002403098.1
   MetaNetX MNXR84197

7. O-succinylhomoserine lyase reversible (SHSL1r), EC 4.2.99.9
   L-cysteine + O-Succinyl-L-homoserine <=> L-cystathionine + H+ + Succinate  (cytosol)
   Genes: WP_002403098.1 or WP_002370176.1
   MetaNetX MNXR15065

8. cystathionine b-lyase (CYSTL), EC 4.4.1.8
   L-cystathionine + H2O => L-homocysteine + Ammonium + Pyruvate  (cytosol)
   Genes: 749511.3.1266_18.peg or 749511.3.1334_18.peg
   MetaNetX MNXR93712

9. 3-sulfolactate bisulfite-lyase (SLBSL)
   3-Sulfolactate <=> H+ + Pyruvate + Sulfite  (cytosol)
   Genes: HMPREF9514_RS15960 or WP_002358003.1

10. cysteine synthase (Thiosulfate) (CYSS3r), EC 2.5.1.47
   O-Acetyl-L-serine + Reduced thioredoxin + thiosulfate(2-) <=> Acetate + L-cysteine + H+ + Sulfite + Oxidized thioredoxin  (cytosol)
   Genes: HMPREF9514_RS13060
   MetaNetX MNXR82091

11. Cysteine Desulfhydrase (CYSDS), EC 4.4.1.1
   L-cysteine + H2O => Hydrogen sulfide + Ammonium + Pyruvate  (cytosol)
   Genes: HMPREF9514_RS07990 or (HMPREF9514_RS10245 or HMPREF9514_RS10600)
   MetaNetX MNXR82085

12. cysteine synthase (CYSS), EC 2.5.1.47
   O-Acetyl-L-serine + Hydrogen sulfide => Acetate + L-cysteine + H+  (cytosol)
   Genes: 749511.3.1820_5.peg or 749511.3.844_8.peg
   MetaNetX MNXR30965

13. L-methionine-S-oxide reductase, reversible (METSOXR1r), EC 1.8.4.13, 1.8.4.14
   L-Methionine Sulfoxide + Reduced thioredoxin <=> H2O + L-methionine + Oxidized thioredoxin  (cytosol)
   Genes: HMPREF9514_RS12610
   MetaNetX MNXR83306

14. Methionine Adenosyltransferase (METAT), EC 2.5.1.6
   ATP + H2O + L-methionine => S-Adenosyl-L-methionine + phosphate + Diphosphate  (cytosol)
   Genes: HMPREF9514_RS04330
   Rhea 21083; KEGG R00177; MetaNetX MNXR101407

15. S-adenosylhomocysteine nucleosidase reversible (AHCYSNS_r), EC 3.2.2.9
   S-Adenosyl-L-homocysteine + H2O <=> Adenine + S-Ribosyl-L-homocysteine  (cytosol)
   Genes: HMPREF9514_RS06070 and HMPREF9514_RS06070
   MetaNetX MNXR579

16. S-ribosylhomocysteine cleavage enzyme (RHCCE), EC 4.4.1.21
   S-Ribosyl-L-homocysteine => 4,5-dihydroxy-2,3-pentanedione + L-homocysteine  (cytosol)
   Genes: WP_002357960.1 or HMPREF9514_RS14660
   MetaNetX MNXR4623

17. 3-Mercaptolactate:NAD+ Oxidoreductase (MCLOR), EC 1.1.1.27
   3-Mercaptolactate + NAD+ <=> H+ + 3-mercaptopyruvate + NADH  (cytosol)
   Genes: HMPREF9514_RS17760 or HMPREF9514_RS09455 or WP_002356251.1 or WP_002370889.1
   MetaNetX MNXR69411

18. Serine acetyltransferase (EC 2.3.1.30) (SERATi)
   Acetyl-CoA + L-serine => O-Acetyl-L-serine + CoA  (cytosol)
   Genes: 749511.3.2379_3.peg or 749511.3.2582_1.peg
   MetaNetX MNXR4808

19. L-Serine Ammonia-Lyase Ec:4.3.1.17 (r0060)
   L-serine => Ammonium + Pyruvate  (cytosol)
   Genes: (HMPREF9514_RS06180 or HMPREF9514_RS17200) and (HMPREF9514_RS06185 or HMPREF9514_RS17205)
   MetaNetX MNXR84190